One subsystem of AGORA2 Acinetobacter junii CIP 107470, a genome-scale metabolic model of Acinetobacter junii CIP 107470, version 2.01: 18 reactions and 27 genes.

reaction | equation | compartment | EC | gene rule | PMID
ATP phosphoribosyltransferase | ATP + 5-Phospho-alpha-D-ribose 1-diphosphate -> Diphosphate + 1-(5-Phosphoribosyl)-ATP | cytosol | 2.4.2.17 | 1217666.3.1911_2.peg or 1217666.3.2812_1.peg | -
phosphoribosyl-ATP pyrophosphatase | H2O + 1-(5-Phosphoribosyl)-ATP -> H+ + Diphosphate + 1-(5-Phosphoribosyl)-AMP | cytosol | 3.6.1.31 | 1217666.3.3397_5_4.peg | -
phosphoribosyl-AMP cyclohydrolase | H2O + 1-(5-Phosphoribosyl)-AMP -> 1-(5-Phosphoribosyl)-5-[(5-phosphoribosylamino)methylideneamino]imidazole-4-carboxamide | cytosol | 3.5.4.19 | 1217666.3.3397_5_4.peg | -
1-(5-phosphoribosyl)-5-[(5-phosphoribosylamino)methylideneamino)imidazole-4-carboxamide isomerase | 1-(5-Phosphoribosyl)-5-[(5-phosphoribosylamino)methylideneamino]imidazole-4-carboxamide <-> 5-[(5-phospho-1-deoxyribulos-1-ylamino)methylideneamino]-1-(5-phosphoribosyl)imidazole-4-carboxamide | cytosol | 5.3.1.16 | 1217666.3.1172_6.peg | -
Imidazole-glycerol-3-phosphate synthase | L-glutamine + 5-[(5-phospho-1-deoxyribulos-1-ylamino)methylideneamino]-1-(5-phosphoribosyl)imidazole-4-carboxamide -> 5-Amino-1-(5-Phospho-D-ribosyl)imidazole-4-carboxamide + D-erythro-1-(Imidazol-4-yl)glycerol 3-phosphate + L-glutamate + H+ | cytosol | 2.4.2.- | 1217666.3.1169_7.peg | -
imidazoleglycerol-phosphate dehydratase | D-erythro-1-(Imidazol-4-yl)glycerol 3-phosphate -> H2O + 3-(Imidazol-4-yl)-2-oxopropyl phosphate | cytosol | 4.2.1.19 | 1217666.3.1168_8.peg | -
Histidinol-phosphate aminotransferase (EC 2.6.1.9) | 2-Oxoglutarate + L-Histidinol phosphate <-> L-glutamate + 3-(Imidazol-4-yl)-2-oxopropyl phosphate | cytosol | 2.6.1.9 | 1217666.3.2810_9.peg | -
histidinol-phosphatase | H2O + L-Histidinol phosphate -> L-Histidinol + phosphate | cytosol | 3.1.3.15 | - | -
histidinol dehydrogenase | H2O + L-Histidinol + 2 NAD+ -> 3 H+ + L-histidine + 2 NADH | cytosol | 1.1.1.23 | 1217666.3.2811_15.peg | -
Histidase | L-histidine -> Ammonium + Urocanate | cytosol | 4.3.1.3 | WP_004915004.1 or F953_RS14390 | -
Urocanase | H2O + Urocanate -> 4-Imidazolone-5-propanoate | cytosol | 4.2.1.49 | WP_004915001.1 or F953_RS14385 | -
Imidazolonepropionase | 4-Imidazolone-5-propanoate + H2O -> N-Formimidoyl-L-glutamate + H+ | cytosol | 3.5.2.7 | F953_RS14400 or WP_004915009.1 | -
formimidoylglutamase | N-Formimidoyl-L-glutamate + H2O + H+ -> Formamide + L-glutamate | cytosol | 3.5.3.8 | F953_RS14405 or F953_RS09380 | -
Histidine Decarboxylase | H+ + L-histidine -> CO2 + Histamine | cytosol | 4.1.1.22, 4.1.1.28 | F953_RS06765 or WP_004910317.1 | -
L-histidinol:NAD+ oxidoreductase | L-Histidinol + NAD+ <-> H+ + L-Histidinal + NADH | cytosol | - | (WP_004914427.1 or F953_RS13825) or (WP_004914427.1 or F953_RS13825) | -
L-histidinal:NAD+ oxidoreductase | H2O + L-Histidinal + NAD+ -> 2 H+ + L-histidine + NADH | cytosol | - | (WP_004914427.1 or F953_RS13825) or (F953_RS13825 or WP_004914427.1) | -
Imidazole Acetaldeyde Dehydrogenase | H2O + imidazole-4-acetaldehyde + NAD+ -> 2 H+ + imidazol-4-ylacetate + NADH | cytosol | 1.2.1.3 | F953_RS07330 or F953_RS14470 or WP_004911212.1 or F953_RS14480 or F953_RS03105 | -
N-Formyl-L-aspartate amidohydrolase | H2O + N-Formyl-L-aspartate <-> L-aspartate + Formate | cytosol | - | WP_004910253.1 or F953_RS06615 | -

Genes: 1217666.3.1911_2.peg, 1217666.3.2812_1.peg, F953_RS14405, F953_RS09380, WP_004915004.1, F953_RS14390, F953_RS06765, WP_004910317.1, 1217666.3.2811_15.peg, WP_004914427.1, F953_RS13825, 1217666.3.2810_9.peg, 1217666.3.1169_7.peg, 1217666.3.1168_8.peg, F953_RS07330, F953_RS14470, WP_004911212.1, F953_RS14480, F953_RS03105, F953_RS14400, WP_004915009.1, WP_004910253.1, F953_RS06615, 1217666.3.3397_5_4.peg, 1217666.3.1172_6.peg, WP_004915001.1, F953_RS14385

Subsystem: Histidine metabolism